One subsystem of SRR9205578.asm1 (Gibbons-Lab/2021_microbiome_course_data), a genome-scale metabolic model of an organism or community that the file does not name: 8 reactions and 5 genes.
The model file names no subsystems; reactions are grouped by the subsystem or pathway that their identifiers have in BiGG, VMH, KEGG or MetaCyc, so a group may be only a fragment of its pathway.

1. Cadaverine aminotranferase
   1,5-Diaminopentane + 2-Oxoglutarate → L-Glutamate + H2O + H+ + Piperideine  (cytosol)

2. 5-aminopentanoate:2-oxoglutarate aminotransferase, EC 2.6.1.48
   5-Aminopentanoate + 2-Oxoglutarate ⇌ L-Glutamate + 5-Oxopentanoate  (cytosol)
   Genes: k141_19_100

3. Glutarate-semialdehyde:NAD+ oxidoreductase, EC 1.2.1.20
   H2O + NAD+ + 5-Oxopentanoate ⇌ Glutarate + 2 H+ + NADH  (cytosol)

4. Glutaryl-CoA synthetase, EC 6.2.1.6
   ATP + CoA + Glutarate → ADP + Glutaryl-CoA mitochondria + Phosphate  (cytosol)
   Genes: k141_23_12

5. Glutaryl CoAdihydrolipoamide S succinyltransferase, EC 2.3.1.61
   S-Glutaryldihydrolipoamide + CoA ⇌ Dihydrolipoamide + Glutaryl-CoA mitochondria  (cytosol)
   Genes: k141_23_31 or k141_23_32

6. Piperideine dehydrogenase, EC 1.5.1
   2 H2O + NAD+ + Piperideine → 5-Aminopentanoate + H+ + NADH  (cytosol)

7. Lysine racemase, EC 5.1.1.5, 5.1.1.9
   L-Lysine ⇌ D-Lysine  (cytosol)
   Genes: k141_12_149

8. 2 Oxoadipatelipoamde 2 oxidoreductase decarboxylating and acceptor succinylating, EC 1.2.4.2
   2 Oxoadipate + H+ + Lipoamide → S-Glutaryldihydrolipoamide + CO2  (cytosol)
   Genes: k141_23_32

Subsystem: Lysine metabolism